Glutamate metabolism in Enterococcus faecalis TX0635 WH245
Subsystem of AGORA2 Enterococcus faecalis TX0635 WH245, a genome-scale metabolic model of Enterococcus faecalis TX0635 WH245, version 2.01. It holds 7 reactions and 8 genes.

reaction | equation | compartment | EC | gene rule | PMID
glutamate racemase | D-Glutamate <=> L-glutamate | cytosol | 5.1.1.3 | 749509.5.1009.peg | -
L-Alanine Transaminase | 2-Oxoglutarate + L-alanine <=> L-glutamate + Pyruvate | cytosol | 2.6.1.2 | 749509.5.1225.peg | -
Glutamine Synthetase | ATP + L-glutamate + Ammonium => ADP + L-glutamine + proton + hydrogenphosphate | cytosol | 6.3.1.2 | 749509.5.1961_18.peg | -
L-Glutamate:NADP+ oxidoreductase (transaminating) | 2 L-glutamate + Nicotinamide adenine dinucleotide phosphate <=> 2-Oxoglutarate + L-glutamine + proton + Nicotinamide adenine dinucleotide phosphate - reduced | cytosol | 1.4.1.13 | unknown gene and UMA_RS17935 | -
glutamate dehydrogenase (NADP) | L-glutamate + Water + Nicotinamide adenine dinucleotide phosphate <=> 2-Oxoglutarate + proton + Nicotinamide adenine dinucleotide phosphate - reduced + Ammonium | cytosol | 1.4.1.4 | 749509.5.1316_8.peg | -
glutamate synthase (NADH2) | 2-Oxoglutarate + L-glutamine + proton + Nicotinamide adenine dinucleotide - reduced => 2 L-glutamate + Nicotinamide adenine dinucleotide | cytosol | 1.4.1.13 | 749509.5.2233_2.peg or 749509.5.2255_2.peg or 749509.5.2256_2.peg | -
1-pyrroline-5-carboxylate dehydrogenase | 1-Pyrroline-5-carboxylate + 2 Water + Nicotinamide adenine dinucleotide => L-glutamate + proton + Nicotinamide adenine dinucleotide - reduced | cytosol | 1.5.1.12 | - | -

Genes: 749509.5.1225.peg, 749509.5.1961_18.peg, 749509.5.1316_8.peg, UMA_RS17935, 749509.5.1009.peg, 749509.5.2233_2.peg, 749509.5.2255_2.peg, 749509.5.2256_2.peg